Glycolysis/gluconeogenesis in Enterococcus faecalis DAPTO 512
Subsystem of AGORA2 Enterococcus faecalis DAPTO 512, a genome-scale metabolic model of Enterococcus faecalis DAPTO 512, version 2.01. It holds 35 reactions and 68 genes.

- H2O + Salicin 6-phosphate => 2-(Hydroxymethyl)phenol + D-Glucose 6-phosphate in the cytosol. 6-phospho-beta-glucosidase (EC 3.2.1.86), encoded by WP_002368889.1 or HMPREF9492_RS11095 or HMPREF9492_RS12875 or HMPREF9492_RS08130 or WP_002368252.1 or HMPREF9492_RS14585 or WP_002355183.1 or WP_002358345.1 or WP_002368492.1 or HMPREF9492_RS06975 or HMPREF9492_RS06880 or HMPREF9492_RS11900 or WP_002367837.1 or WP_002357694.1 or HMPREF9492_RS06980 or WP_002369370.1.
- D-Glucose 6-phosphate <=> beta-D-glucose 6-phosphate in the cytosol. alpha-D-Glucose 6-phosphate ketol-isomerase (EC 5.3.1.9), encoded by WP_002369451.1 or HMPREF9492_RS11925.
- beta-D-glucose 6-phosphate <=> D-Fructose 6-phosphate in the cytosol. beta-D-Glucose 6-phosphate ketol-isomerase (EC 5.3.1.9), encoded by HMPREF9492_RS11925 or WP_002369451.1.
- ATP + D-Fructose 6-phosphate => ADP + D-Fructose 1,6-bisphosphate + H+ in the cytosol. Phosphofructokinase (EC 2.7.1.11), encoded by 749489.3.1079_22.peg.
- D-Fructose 1,6-bisphosphate <=> Dihydroxyacetone phosphate + Glyceraldehyde 3-phosphate in the cytosol. Fructose-Bisphosphate Aldolase (EC 4.1.2.13), encoded by 749489.3.1058_5.peg.
- Dihydroxyacetone phosphate <=> Glyceraldehyde 3-phosphate in the cytosol. Triose-Phosphate Isomerase (EC 5.3.1.1), encoded by 749489.3.2509_45.peg.
- Glyceraldehyde 3-phosphate + NAD+ + phosphate <=> 3-Phospho-D-glyceroyl phosphate + H+ + NADH in the cytosol. Glyceraldehyde-3-Phosphate Dehydrogenase (EC 1.2.1.12, 1.2.1.59), no gene assigned.
- 3-Phospho-D-glyceroyl phosphate <=> 2,3-bisphosphonato-D-glycerate(5-) + H+ in the cytosol. Diphosphoglyceromutase (EC 5.4.2.4), encoded by HMPREF9492_RS05795.
- 3-Phospho-D-glycerate + ATP <=> 3-Phospho-D-glyceroyl phosphate + ADP in the cytosol. Phosphoglycerate Kinase (EC 2.7.2.3), encoded by 749489.3.2508_30.peg.
- D-Fructose 1,6-bisphosphate + H2O => D-Fructose 6-phosphate + phosphate in the cytosol. Fructose-Bisphosphatase (EC 3.1.3.11), encoded by 749489.3.1724_9.peg.
- D-Glucose 6-phosphate <=> D-Fructose 6-phosphate in the cytosol. Glucose-6-Phosphate Isomerase (EC 5.3.1.9), encoded by 749489.3.1643_27.peg.
- beta D-Glucose 1-phosphate <=> beta-D-glucose 6-phosphate in the cytosol. phosphoglucomutase (EC 5.4.2.2), encoded by (HMPREF9492_RS09815 or HMPREF9492_RS08375 or WP_002355844.1 or WP_002368467.1) or (WP_002355844.1 or WP_002368467.1 or HMPREF9492_RS09815 or HMPREF9492_RS08375).
- D-Glucose 1-phosphate <=> D-Glucose 6-phosphate in the cytosol. Phosphoglucomutase (EC 5.4.2.2, 5.4.2.5, 5.4.2.8), encoded by (WP_002356727.1 or WP_002367996.1) or (HMPREF9492_RS09815 or HMPREF9492_RS08375 or WP_002355844.1 or WP_002368467.1).
- H2O + Salicin 6-phosphate => 2-(Hydroxymethyl)phenol + beta-D-glucose 6-phosphate in the cytosol. Salicin 6 phosphate glucohydrolase (EC 3.2.1.86), encoded by (WP_002369370.1 or HMPREF9492_RS06980 or WP_002357694.1 or HMPREF9492_RS11900 or WP_002367837.1 or HMPREF9492_RS06880 or WP_002368492.1 or HMPREF9492_RS06975 or WP_002358345.1 or WP_002355183.1 or WP_002368252.1 or HMPREF9492_RS14585 or HMPREF9492_RS08130 or HMPREF9492_RS12875 or HMPREF9492_RS11095 or WP_002368889.1) or (WP_002357694.1 or HMPREF9492_RS06980 or WP_002369370.1 or WP_002368492.1 or HMPREF9492_RS06975 or HMPREF9492_RS06880 or WP_002367837.1 or HMPREF9492_RS11900 or WP_002355183.1 or WP_002358345.1 or WP_002368889.1 or HMPREF9492_RS11095 or HMPREF9492_RS12875 or HMPREF9492_RS08130 or HMPREF9492_RS14585 or WP_002368252.1).
- Arbutin 6-phosphate + H2O => D-Glucose 6-phosphate + Hydroquinone in the cytosol. Arbutin 6-phosphate glucohydrolase (EC 3.2.1.86), encoded by WP_002358345.1 or WP_002355183.1 or HMPREF9492_RS14585 or WP_002368252.1 or HMPREF9492_RS08130 or HMPREF9492_RS12875 or HMPREF9492_RS11095 or WP_002368889.1 or WP_002369370.1 or HMPREF9492_RS06980 or WP_002357694.1 or HMPREF9492_RS11900 or WP_002367837.1 or HMPREF9492_RS06880 or WP_002368492.1 or HMPREF9492_RS06975.
- Arbutin 6-phosphate + H2O => beta-D-glucose 6-phosphate + Hydroquinone in the cytosol. Arbutin 6-phosphate glucohydrolase (EC 3.2.1.86), encoded by (WP_002358345.1 or WP_002355183.1 or HMPREF9492_RS12875 or HMPREF9492_RS11095 or WP_002368889.1 or WP_002368252.1 or HMPREF9492_RS14585 or HMPREF9492_RS08130 or HMPREF9492_RS06980 or WP_002357694.1 or WP_002369370.1 or HMPREF9492_RS06880 or WP_002368492.1 or HMPREF9492_RS06975 or HMPREF9492_RS11900 or WP_002367837.1) or (HMPREF9492_RS11900 or WP_002367837.1 or WP_002368492.1 or HMPREF9492_RS06975 or HMPREF9492_RS06880 or WP_002369370.1 or HMPREF9492_RS06980 or WP_002357694.1 or HMPREF9492_RS14585 or WP_002368252.1 or HMPREF9492_RS08130 or HMPREF9492_RS11095 or WP_002368889.1 or HMPREF9492_RS12875 or WP_002355183.1 or WP_002358345.1).
- alpha-D-Hexose 1-phosphate <=> alpha-D-Hexose 6-phosphate in the cytosol. alpha-D-Hexose 1-phosphate 1,6-phosphomutase, encoded by HMPREF9492_RS09815 or HMPREF9492_RS08375 or WP_002355844.1 or WP_002368467.1.
- Ethanol + NAD+ <=> Acetaldehyde + H+ + NADH in the cytosol. alcohol dehydrogenase (ethanol) (EC 1.1.1.1, 1.1.1.71), encoded by (WP_002369360.1 or HMPREF9492_RS10090 or WP_002360997.1 or HMPREF9492_RS13910 or HMPREF9492_RS13015) or (HMPREF9492_RS10090 or WP_002360997.1 or WP_002369360.1 or HMPREF9492_RS13015 or HMPREF9492_RS13910).
- Acetaldehyde + H2O + NAD+ => Acetate + 2 H+ + NADH in the cytosol. Aldehyde Dehydrogenase (Acetaldehyde, NAD) (EC 1.2.1.3, 1.2.1.5), encoded by WP_002361555.1 or WP_002357511.1.
- Acetate + ATP + CoA => Acetyl-CoA + AMP + Diphosphate in the cytosol. Acetyl Coenzyme A Synthetase (EC 6.2.1.1), no gene assigned.
- S-Acetyldihydrolipoamide + CoA <=> Acetyl-CoA + dihydrolipoamide in the cytosol. pyruvate dehydrogenase (dihydrolipoamide) reversible (EC 2.3.1.12), encoded by HMPREF9492_RS11620.
- dihydrolipoamide + NAD+ => H+ + lipoamide + NADH in the cytosol. pyruvate dehydrogenase (dihydrolipoamide dehydrogenase) (EC 1.8.1.4), encoded by HMPREF9492_RS13135 or HMPREF9492_RS11625.
- 6-Phospho-beta-D-glucosyl-(1,4)-D-glucose + H2O => D-Glucose 6-phosphate + D-glucose in the cytosol. 6-phospho-beta-glucosidase (EC 3.2.1.86), encoded by (WP_002358345.1 or WP_002355183.1 or HMPREF9492_RS14585 or WP_002368252.1 or HMPREF9492_RS08130 or HMPREF9492_RS12875 or HMPREF9492_RS11095 or WP_002368889.1 or WP_002369370.1 or HMPREF9492_RS06980 or WP_002357694.1 or HMPREF9492_RS11900 or WP_002367837.1 or HMPREF9492_RS06880 or WP_002368492.1 or HMPREF9492_RS06975) or (WP_002369370.1 or HMPREF9492_RS06980 or WP_002357694.1 or HMPREF9492_RS11900 or WP_002367837.1 or HMPREF9492_RS06880 or WP_002368492.1 or HMPREF9492_RS06975 or WP_002358345.1 or WP_002355183.1 or WP_002368252.1 or HMPREF9492_RS14585 or HMPREF9492_RS08130 or HMPREF9492_RS12875 or HMPREF9492_RS11095 or WP_002368889.1).
- beta D-glucose <=> D-glucose in the cytosol. aldose 1-epimerase (glucose), reversible (EC 5.1.3.3), encoded by HMPREF9492_RS09820 or HMPREF9492_RS15270 or WP_002390651.1.
- ATP + D-glucose => ADP + D-Glucose 6-phosphate + H+ in the cytosol. Hexokinase (D-Glucose:ATP) (EC 2.7.1.1, 2.7.1.2), encoded by HMPREF9492_RS07665 or WP_002368784.1.
- D-Glycerate 2-phosphate <=> H2O + Phosphoenolpyruvate in the cytosol. Enolase (EC 4.2.1.11), encoded by 749489.3.2510_3.peg.
- ADP + H+ + Phosphoenolpyruvate => ATP + Pyruvate in the cytosol. Pyruvate Kinase (EC 2.7.1.40), encoded by 749489.3.1078_36.peg.
- L-lactate + NAD+ <=> H+ + NADH + Pyruvate in the cytosol. L-Lactate Dehydrogenase (EC 1.1.1.27), encoded by (WP_002358635.1 or HMPREF9492_RS04980 or WP_002356251.1 or HMPREF9492_RS17700) or (HMPREF9492_RS04980 or WP_002358635.1 or WP_002356251.1 or HMPREF9492_RS17700).
- ATP + phosphate + Pyruvate => AMP + H+ + Phosphoenolpyruvate + Diphosphate in the cytosol. Pyruvate,phosphate dikinase. (EC 2.7.9.1), encoded by HMPREF9492_RS09195 or WP_002361422.1.
- ATP + D-Fructose 1-phosphate => ADP + D-Fructose 1,6-bisphosphate + H+ in the cytosol. fructose-1-phosphate kinase (EC 2.7.1.56), encoded by ((WP_002355534.1 or HMPREF9492_RS05260 or HMPREF9492_RS05380 or WP_002363177.1) and (WP_002369259.1 or HMPREF9492_RS13820 or HMPREF9492_RS05260)) or (HMPREF9492_RS15265 or WP_002386588.1).
- ATP + beta D-glucose => ADP + beta-D-glucose 6-phosphate + H+ in the cytosol. ATPD-glucose 6-phosphotransferase (EC 2.7.1.1), encoded by HMPREF9492_RS07665 or WP_002368784.1.
- 3-Phospho-D-erythronate <=> H2O + Phosphoenol-4-deoxy-3-tetrulosonate in the cytosol. 3-Phospho-D-erythronate hydro-lyase, encoded by WP_002367896.1 or HMPREF9492_RS15565.
- ATP + D-Tagatose 6-phosphate => ADP + H+ + D-Tagatose 1,6-biphosphate in the cytosol. Phosphofructokinase (EC 2.7.1.11), encoded by ((HMPREF9492_RS13820 or WP_002369259.1 or HMPREF9492_RS05260) and (HMPREF9492_RS05260 or HMPREF9492_RS05380 or WP_002363177.1 or WP_002355534.1)) or HMPREF9492_RS09095 or HMPREF9492_RS05490 or (WP_002386588.1 or HMPREF9492_RS15265).
- D-Glycerate 2-phosphate <=> 3-Phospho-D-glycerate in the cytosol. Phosphoglycerate Mutase (EC 5.4.2.1, 5.4.2.11, 5.4.2.12), encoded by 749489.3.171_33.peg or 749489.3.2791_33.peg.
- D-Glyceraldehyde + H2O + NAD+ <=> D-glycerate + 2 H+ + NADH in the cytosol. D-Glyceraldehyde:NAD+ Oxidoreductase Ec:1.2.1.3, encoded by WP_002361555.1 or WP_002357511.1.

Genes: WP_002368889.1, HMPREF9492_RS11095, HMPREF9492_RS12875, HMPREF9492_RS08130, WP_002368252.1, HMPREF9492_RS14585, WP_002355183.1, WP_002358345.1, WP_002368492.1, HMPREF9492_RS06975, HMPREF9492_RS06880, HMPREF9492_RS11900, WP_002367837.1, WP_002357694.1, HMPREF9492_RS06980, WP_002369370.1, HMPREF9492_RS09815, HMPREF9492_RS08375, WP_002355844.1, WP_002368467.1, WP_002369360.1, HMPREF9492_RS10090, WP_002360997.1, HMPREF9492_RS13910, HMPREF9492_RS13015, WP_002361555.1, WP_002357511.1, HMPREF9492_RS05795, 749489.3.2510_3.peg, 749489.3.1058_5.peg, 749489.3.1724_9.peg, WP_002355534.1, HMPREF9492_RS05260, HMPREF9492_RS05380, WP_002363177.1, WP_002369259.1, HMPREF9492_RS13820, HMPREF9492_RS15265, WP_002386588.1, WP_002369451.1, HMPREF9492_RS11925, HMPREF9492_RS09820, HMPREF9492_RS15270, WP_002390651.1, HMPREF9492_RS07665, WP_002368784.1, WP_002358635.1, HMPREF9492_RS04980, WP_002356251.1, HMPREF9492_RS17700, HMPREF9492_RS11620, HMPREF9492_RS13135, HMPREF9492_RS11625, WP_002367896.1, HMPREF9492_RS15565, 749489.3.1079_22.peg, HMPREF9492_RS09095, HMPREF9492_RS05490, 749489.3.1643_27.peg, 749489.3.2508_30.peg, 749489.3.171_33.peg, 749489.3.2791_33.peg, WP_002356727.1, WP_002367996.1, HMPREF9492_RS09195, WP_002361422.1, 749489.3.1078_36.peg, 749489.3.2509_45.peg